Vitamin B6 metabolism in Chlorobium phaeovibrioides DSM 265
Subsystem of KBase model GCF_000016085.1, a genome-scale metabolic model of Chlorobium phaeovibrioides DSM 265. It holds 5 reactions and 4 genes.
The model file names no subsystems; reactions are grouped by the subsystem or pathway that their identifiers have in BiGG, VMH, KEGG or MetaCyc, so a group may be only a fragment of its pathway.

1. pyridoxine 5'-phosphate synthase (rxn04070_c0), EC 2.6.99.2
   1-deoxy-D-xylulose5-phosphate + 3-Amino-2-oxopropyl phosphate => 2 H2O + Phosphate + H+ + Pyridoxine phosphate  (cytosol)
   Genes: CVIB_RS02535

2. D-erythrose 4-phosphate:NAD+ oxidoreductase (rxn01331_c0), EC 1.2.1.72
   H2O + NAD + D-Erythrose4-phosphate => NADH + 2 H+ + 4-Phosphoerythronate  (cytosol)
   Genes: CVIB_RS06780

3. NAD-dependent threonine 4-phosphate dehydrogenase (rxn03951_c0), EC 1.1.1.262
   NAD + 4-(Phosphonooxy)-threonine <=> NADH + H+ + 2-Amino-3-oxo-4-phosphonooxybutyrate  (cytosol)
   Genes: CVIB_RS06190

4. O-Phospho-4-hydroxy-L-threonine phospho-lyase (adding water) (rxn03446_c0), EC 4.2.3.1
   H2O + 4-(Phosphonooxy)-threonine => Phosphate + 4-Hydroxy-L-threonine  (cytosol)
   Genes: CVIB_RS08420

5. Pyridoxal 5-phosphate synthase (rxn05144_c0)
   L-Glutamine + Glyceraldehyde3-phosphate + D-Ribulose5-phosphate => 3 H2O + Phosphate + Pyridoxal phosphate + L-Glutamate + H+  (cytosol)